# Biosynthesis of secondary metabolites - Roseateles sp. L2-2 (part 1 of 2)
KEGG pathway rog01110
Organism: Roseateles sp. L2-2 (Prokaryotes > Bacteria > Betaproteobacteria > Roseateles)
Genes are placed on KEGG's reference pathway by orthology. The organism may not use every step.
Only part of this genome's gene assignments is listed here.
Class: Pathway map

Valine/isoleucine biosynthesis, pyruvate => valine / 2-oxobutanoate => isoleucine (module M00019, complete in this genome)
1. Pyruvate <=> (S)-2-Acetolactate. (S)-2-Acetolactate + CO2 <=> 2 Pyruvate (R00226, EC 2.2.1.6). Catalysed by acetolactate synthase I/III small subunit: ilvN (ACQZ13_09515).
2. (S)-2-Acetolactate <=> 3-Hydroxy-3-methyl-2-oxobutanoic acid (R05071, EC 1.1.1.86). Catalysed by ketol-acid reductoisomerase: ilvC (ACQZ13_09520).
3. 3-Hydroxy-3-methyl-2-oxobutanoic acid <=> (R)-2,3-Dihydroxy-3-methylbutanoate. (R)-2,3-Dihydroxy-3-methylbutanoate + NADP+ <=> 3-Hydroxy-3-methyl-2-oxobutanoic acid + NADPH + H+ (R04440, EC 1.1.1.86). Catalysed by ketol-acid reductoisomerase: ilvC.
  Alternative to steps 2-3: (S)-2-Acetolactate => (R)-2,3-Dihydroxy-3-methylbutanoate. (R)-2,3-Dihydroxy-3-methylbutanoate + NADP+ <=> (S)-2-Acetolactate + NADPH + H+ (R04439, EC 1.1.1.86). Catalysed by ketol-acid reductoisomerase: ilvC.
4. (R)-2,3-Dihydroxy-3-methylbutanoate <=> 3-Methyl-2-oxobutanoic acid. (R)-2,3-Dihydroxy-3-methylbutanoate <=> 3-Methyl-2-oxobutanoic acid + H2O (R04441, EC 4.2.1.9). Catalysed by dihydroxy-acid dehydratase: ilvD (ACQZ13_20520).
5. 3-Methyl-2-oxobutanoic acid <=> L-Valine. Reaction R01214.
6. New starting compound: 2-Oxobutanoate <=> (S)-2-Aceto-2-hydroxybutanoate. Pyruvate + 2-Oxobutanoate <=> (S)-2-Aceto-2-hydroxybutanoate + CO2 (R08648, EC 2.2.1.6). Catalysed by acetolactate synthase I/III small subunit: ilvN.
7. (S)-2-Aceto-2-hydroxybutanoate <=> (R)-3-Hydroxy-3-methyl-2-oxopentanoate (R05069, EC 1.1.1.86). Catalysed by ketol-acid reductoisomerase: ilvC.
8. (R)-3-Hydroxy-3-methyl-2-oxopentanoate <=> (R)-2,3-Dihydroxy-3-methylpentanoate. (R)-2,3-Dihydroxy-3-methylpentanoate + NADP+ <=> (R)-3-Hydroxy-3-methyl-2-oxopentanoate + NADPH + H+ (R05068, EC 1.1.1.86). Catalysed by ketol-acid reductoisomerase: ilvC.
9. (R)-2,3-Dihydroxy-3-methylpentanoate <=> (S)-3-Methyl-2-oxopentanoic acid. (R)-2,3-Dihydroxy-3-methylpentanoate <=> (S)-3-Methyl-2-oxopentanoic acid + H2O (R05070, EC 4.2.1.9). Catalysed by dihydroxy-acid dehydratase: ilvD.
10. (S)-3-Methyl-2-oxopentanoic acid <=> L-Isoleucine. Reaction R02199.

Histidine biosynthesis, PRPP => histidine (module M00026, complete in this genome)
1. 5-Phospho-alpha-D-ribose 1-diphosphate <=> 1-(5-Phospho-D-ribosyl)-ATP. 1-(5-Phospho-D-ribosyl)-ATP + Diphosphate <=> ATP + 5-Phospho-alpha-D-ribose 1-diphosphate (R01071, EC 2.4.2.17). Catalysed by ATP phosphoribosyltransferase: hisG (ACQZ13_06645).
2. 1-(5-Phospho-D-ribosyl)-ATP <=> Phosphoribosyl-AMP. 1-(5-Phospho-D-ribosyl)-ATP + H2O <=> Phosphoribosyl-AMP + Diphosphate (R04035, EC 3.6.1.31). Catalysed by phosphoribosyl-ATP pyrophosphohydrolase: ACQZ13_23655.
3. Phosphoribosyl-AMP <=> 5-(5-Phospho-D-ribosylaminoformimino)-1-(5-phosphoribosyl)-imidazole-4-carboxamide. Phosphoribosyl-AMP + H2O <=> 5-(5-Phospho-D-ribosylaminoformimino)-1-(5-phosphoribosyl)-imidazole-4-carboxamide (R04037, EC 3.5.4.19). Catalysed by phosphoribosyl-AMP cyclohydrolase: hisI (ACQZ13_23660).
4. 5-(5-Phospho-D-ribosylaminoformimino)-1-(5-phosphoribosyl)-imidazole-4-carboxamide <=> N-(5'-Phospho-D-1'-ribulosylformimino)-5-amino-1-(5''-phospho-D-ribosyl)-4-imidazolecarboxamide. Reaction R04640.
5. N-(5'-Phospho-D-1'-ribulosylformimino)-5-amino-1-(5''-phospho-D-ribosyl)-4-imidazolecarboxamide <=> D-erythro-1-(Imidazol-4-yl)glycerol 3-phosphate. N-(5'-Phospho-D-1'-ribulosylformimino)-5-amino-1-(5''-phospho-D-ribosyl)-4-imidazolecarboxamide + L-Glutamine <=> D-erythro-1-(Imidazol-4-yl)glycerol 3-phosphate + 1-(5'-Phosphoribosyl)-5-amino-4-imidazolecarboxamide + L-Glutamate (R04558, EC 4.3.2.10). Catalysed by imidazole glycerol-phosphate synthase subunit HisF: hisF (ACQZ13_06690); imidazole glycerol-phosphate synthase subunit HisH: hisH (ACQZ13_06680).
6. D-erythro-1-(Imidazol-4-yl)glycerol 3-phosphate <=> 3-(Imidazol-4-yl)-2-oxopropyl phosphate. Reaction R03457.
7. 3-(Imidazol-4-yl)-2-oxopropyl phosphate <=> L-Histidinol phosphate. Reaction R03243.
8. L-Histidinol phosphate <=> L-Histidinol. Reaction R03013.
9. L-Histidinol <=> L-Histidinal. L-Histidinol + NAD+ <=> L-Histidinal + NADH + H+ (R03012, EC 1.1.1.23). Catalysed by histidinol dehydrogenase: hisD (ACQZ13_06650).
10. L-Histidinal <=> L-Histidine. L-Histidinal + H2O + NAD+ <=> L-Histidine + NADH + H+ (R01163, EC 1.1.1.23). Catalysed by histidinol dehydrogenase: hisD.

Shikimate pathway, phosphoenolpyruvate + erythrose-4P => chorismate (module M00022, complete in this genome)
1. Phosphoenolpyruvate + D-Erythrose 4-phosphate <=> 2-Dehydro-3-deoxy-D-arabino-heptonate 7-phosphate. Phosphoenolpyruvate + D-Erythrose 4-phosphate + H2O <=> 2-Dehydro-3-deoxy-D-arabino-heptonate 7-phosphate + Orthophosphate (R01826, EC 2.5.1.54). Catalysed by 3-deoxy-7-phosphoheptulonate synthase: ACQZ13_05395, ACQZ13_18235.
2. 2-Dehydro-3-deoxy-D-arabino-heptonate 7-phosphate <=> 3-Dehydroquinate. 2-Dehydro-3-deoxy-D-arabino-heptonate 7-phosphate <=> 3-Dehydroquinate + Orthophosphate (R03083, EC 4.2.3.4). Catalysed by 3-dehydroquinate synthase: aroB (ACQZ13_25875).
3. 3-Dehydroquinate <=> 3-Dehydroshikimate. 3-Dehydroquinate <=> 3-Dehydroshikimate + H2O (R03084, EC 4.2.1.10). Catalysed by 3-dehydroquinate dehydratase II: aroQ (ACQZ13_25535).
4. 3-Dehydroshikimate <=> Shikimate. Reaction R02413.
5. Shikimate <=> Shikimate 3-phosphate. Reaction R02412.
6. Shikimate 3-phosphate <=> 5-O-(1-Carboxyvinyl)-3-phosphoshikimate. Reaction R03460.
7. 5-O-(1-Carboxyvinyl)-3-phosphoshikimate <=> Chorismate. 5-O-(1-Carboxyvinyl)-3-phosphoshikimate <=> Chorismate + Orthophosphate (R01714, EC 4.2.3.5). Catalysed by chorismate synthase: aroC (ACQZ13_16050).

Glyoxylate cycle (module M00012, complete in this genome)
1. Acetyl-CoA + Oxaloacetate <=> Citrate. Citrate + CoA <=> Acetyl-CoA + H2O + Oxaloacetate (R00351, EC 2.3.3.5). Catalysed by 2-methylcitrate synthase: prpC (ACQZ13_04330).
2. Citrate <=> cis-Aconitate. Citrate <=> cis-Aconitate + H2O (R01325, EC 4.2.1.3). Catalysed by aconitate hydratase 2 / 2-methylisocitrate dehydratase: acnB (ACQZ13_18455).
3. cis-Aconitate <=> Isocitrate. Isocitrate <=> cis-Aconitate + H2O (R01900, EC 4.2.1.3). Catalysed by aconitate hydratase 2 / 2-methylisocitrate dehydratase: acnB.
4. Isocitrate <=> Glyoxylate. Isocitrate <=> Succinate + Glyoxylate (R00479, EC 4.1.3.1). Catalysed by isocitrate/methylisocitrate lyase: aceA (ACQZ13_18605).
5. Acetyl-CoA + Glyoxylate => (S)-Malate. Reaction R00472 or R00473 then R10612.
6. (S)-Malate <=> Oxaloacetate. Reaction R00342.

Tryptophan biosynthesis, chorismate => tryptophan (module M00023, complete in this genome)
1. Chorismate <=> Anthranilate. Chorismate + Ammonia <=> Anthranilate + Pyruvate + H2O (R00985, EC 4.1.3.27). Catalysed by anthranilate synthase component I: trpE (ACQZ13_03080). Alternatively: Chorismate + L-Glutamine <=> Anthranilate + Pyruvate + L-Glutamate (R00986, EC 4.1.3.27). Catalysed by anthranilate synthase component I: trpE.
2. Anthranilate <=> N-(5-Phospho-D-ribosyl)anthranilate. Reaction R01073.
3. N-(5-Phospho-D-ribosyl)anthranilate <=> 1-(2-Carboxyphenylamino)-1-deoxy-D-ribulose 5-phosphate. Reaction R03509.
4. 1-(2-Carboxyphenylamino)-1-deoxy-D-ribulose 5-phosphate <=> Indoleglycerol phosphate. Reaction R03508.
5. Indoleglycerol phosphate <=> L-Tryptophan. L-Serine + Indoleglycerol phosphate <=> L-Tryptophan + D-Glyceraldehyde 3-phosphate + H2O (R02722, EC 4.2.1.20). Catalysed by tryptophan synthase alpha chain: trpA (ACQZ13_17360).

Leucine biosynthesis, 2-oxoisovalerate => 2-oxoisocaproate (module M00432, complete in this genome)
1. 3-Methyl-2-oxobutanoic acid + Acetyl-CoA <=> alpha-Isopropylmalate. Reaction R01213.
2. alpha-Isopropylmalate <=> (2R,3S)-3-Isopropylmalate. alpha-Isopropylmalate <=> 2-Isopropylmaleate + H2O (R03968, EC 4.2.1.33). Catalysed by 3-isopropylmalate/(R)-2-methylmalate dehydratase large subunit: leuC (ACQZ13_07150), leuC (ACQZ13_17400); 3-isopropylmalate/(R)-2-methylmalate dehydratase small subunit: leuD (ACQZ13_07145), leuD (ACQZ13_17395). Then: (2R,3S)-3-Isopropylmalate <=> 2-Isopropylmaleate + H2O (R04001, EC 4.2.1.33). Catalysed by 3-isopropylmalate/(R)-2-methylmalate dehydratase large subunit: leuC; 3-isopropylmalate/(R)-2-methylmalate dehydratase small subunit: leuD.
3. (2R,3S)-3-Isopropylmalate => 4-Methyl-2-oxopentanoate. (2R,3S)-3-Isopropylmalate + NAD+ <=> (2S)-2-Isopropyl-3-oxosuccinate + NADH + H+ (R04426, EC 1.1.1.85). Catalysed by 3-isopropylmalate dehydrogenase: leuB (ACQZ13_17390). Then: 4-Methyl-2-oxopentanoate + CO2 <=> (2S)-2-Isopropyl-3-oxosuccinate (R01652). Non-enzymatic.

Phenylalanine biosynthesis, chorismate => phenylpyruvate => phenylalanine (module M00024, complete in this genome)
1. Chorismate <=> Prephenate (R01715, EC 5.4.99.5). Catalysed by chorismate mutase / prephenate dehydratase: pheA (ACQZ13_11830).
2. Prephenate <=> Phenylpyruvate. Prephenate <=> Phenylpyruvate + H2O + CO2 (R01373, EC 4.2.1.51). Catalysed by chorismate mutase / prephenate dehydratase: pheA.
3. Phenylpyruvate <=> L-Phenylalanine. Reaction R00694.

Heme biosynthesis, plants and bacteria, glutamate => heme (module M00121, partly present)
1. L-Glutamate <=> L-Glutamyl-tRNA(Glu). tRNA(Glu) + L-Glutamate + ATP <=> L-Glutamyl-tRNA(Glu) + Diphosphate + AMP (R05578, EC 6.1.1.17). Catalysed by glutamyl-tRNA synthetase: gltX (ACQZ13_17325).
2. L-Glutamyl-tRNA(Glu) <=> (S)-4-Amino-5-oxopentanoate. L-Glutamyl-tRNA(Glu) + NADPH + H+ <=> (S)-4-Amino-5-oxopentanoate + tRNA(Glu) + NADP+ (R04109, EC 1.2.1.70). Catalysed by glutamyl-tRNA reductase: hemA (ACQZ13_25660).
3. (S)-4-Amino-5-oxopentanoate <=> 5-Aminolevulinate. Reaction R02272.
4. 5-Aminolevulinate <=> Porphobilinogen. 2 5-Aminolevulinate <=> Porphobilinogen + 2 H2O (R00036, EC 4.2.1.24). Catalysed by porphobilinogen synthase: hemB (ACQZ13_26795).
5. Porphobilinogen <=> Hydroxymethylbilane. 4 Porphobilinogen + H2O <=> Hydroxymethylbilane + 4 Ammonia (R00084, EC 2.5.1.61). Catalysed by hydroxymethylbilane synthase: hemC (ACQZ13_20925).
6. Hydroxymethylbilane <=> Uroporphyrinogen III. Reaction R03165.
7. Uroporphyrinogen III <=> Coproporphyrinogen III. Uroporphyrinogen III <=> Coproporphyrinogen III + 4 CO2 (R03197, EC 4.1.1.37). Catalysed by uroporphyrinogen decarboxylase: hemE (ACQZ13_02690).
8. Coproporphyrinogen III <=> Protoporphyrinogen IX. Coproporphyrinogen III + Oxygen <=> Protoporphyrinogen IX + 2 CO2 + 2 H2O (R03220, EC 1.3.3.3). Catalysed by coproporphyrinogen III oxidase: hemF (ACQZ13_22230). Alternatively: Coproporphyrinogen III + 2 S-Adenosyl-L-methionine <=> Protoporphyrinogen IX + 2 CO2 + 2 L-Methionine + 2 5'-Deoxyadenosine (R06895, EC 1.3.98.3). Catalysed by oxygen-independent coproporphyrinogen III oxidase: hemN (ACQZ13_21515).
9. Protoporphyrinogen IX => Protoporphyrin. Reaction R03222 or R09489 or R12605.
10. Protoporphyrin <=> Heme. Protoporphyrin + Fe2+ <=> Heme + 2 H+ (R00310, EC 4.98.1.1). Catalysed by protoporphyrin/coproporphyrin ferrochelatase: hemH (ACQZ13_10175).

Lysine biosynthesis, DAP aminotransferase pathway, aspartate => lysine (module M00527, partly present)
1. L-Aspartate <=> 4-Phospho-L-aspartate. ATP + L-Aspartate <=> ADP + 4-Phospho-L-aspartate (R00480, EC 2.7.2.4). Catalysed by aspartate kinase: ACQZ13_21425.
2. 4-Phospho-L-aspartate <=> L-Aspartate 4-semialdehyde. L-Aspartate 4-semialdehyde + Orthophosphate + NADP+ <=> 4-Phospho-L-aspartate + NADPH + H+ (R02291, EC 1.2.1.11). Catalysed by aspartate-semialdehyde dehydrogenase: asd (ACQZ13_17385).
3. L-Aspartate 4-semialdehyde <=> (2S,4S)-4-Hydroxy-2,3,4,5-tetrahydrodipicolinate. Reaction R10147.
4. (2S,4S)-4-Hydroxy-2,3,4,5-tetrahydrodipicolinate <=> 2,3,4,5-Tetrahydrodipicolinate. 2,3,4,5-Tetrahydrodipicolinate + NAD+ + H2O <=> (2S,4S)-4-Hydroxy-2,3,4,5-tetrahydrodipicolinate + NADH + H+ (R04198, EC 1.17.1.8). Catalysed by 4-hydroxy-tetrahydrodipicolinate reductase: dapB (ACQZ13_27515). Alternatively: 2,3,4,5-Tetrahydrodipicolinate + NADP+ + H2O <=> (2S,4S)-4-Hydroxy-2,3,4,5-tetrahydrodipicolinate + NADPH + H+ (R04199, EC 1.17.1.8). Catalysed by 4-hydroxy-tetrahydrodipicolinate reductase: dapB.
5. 2,3,4,5-Tetrahydrodipicolinate <=> LL-2,6-Diaminoheptanedioate. Reaction R07613.
6. LL-2,6-Diaminoheptanedioate <=> meso-2,6-Diaminoheptanedioate (R02735, EC 5.1.1.7). Catalysed by diaminopimelate epimerase: dapF (ACQZ13_04195).
7. meso-2,6-Diaminoheptanedioate <=> L-Lysine. Reaction R00451.

Ornithine-ammonia cycle (module M00978, partly present)
1. Ammonia <=> L-Glutamine. Reaction R00253.
2. L-Glutamine <=> Carbamoyl phosphate. 2 ATP + L-Glutamine + HCO3- + H2O <=> 2 ADP + Orthophosphate + L-Glutamate + Carbamoyl phosphate (R00575, EC 6.3.5.5). Catalysed by carbamoyl-phosphate synthase large subunit: carB (ACQZ13_12630); carbamoyl-phosphate synthase small subunit: carA (ACQZ13_12625).
3. Carbamoyl phosphate <=> L-Citrulline. Carbamoyl phosphate + L-Ornithine <=> Orthophosphate + L-Citrulline (R01398, EC 2.1.3.3). Catalysed by ornithine carbamoyltransferase: argF (ACQZ13_20385).
4. L-Citrulline <=> N-(L-Arginino)succinate. ATP + L-Citrulline + L-Aspartate <=> AMP + Diphosphate + N-(L-Arginino)succinate (R01954, EC 6.3.4.5). Catalysed by argininosuccinate synthase: argG (ACQZ13_01085).
5. N-(L-Arginino)succinate <=> L-Arginine. N-(L-Arginino)succinate <=> Fumarate + L-Arginine (R01086, EC 4.3.2.1). Catalysed by argininosuccinate lyase: argH (ACQZ13_20945).
6. L-Arginine <=> CO2 + Ammonia. Reaction R13308.

Further reactions
  3-Oxo-OPC8-CoA <=> OPC6-CoA. OPC6-CoA + Acetyl-CoA <=> CoA + 3-Oxo-OPC8-CoA (R07891, EC 2.3.1.16). Catalysed by acetyl-CoA acyltransferase: ACQZ13_24200.
  3-Oxo-OPC6-CoA <=> OPC4-CoA. OPC4-CoA + Acetyl-CoA <=> CoA + 3-Oxo-OPC6-CoA (R07895, EC 2.3.1.16). Catalysed by acetyl-CoA acyltransferase: ACQZ13_24200.
  3-Oxo-OPC4-CoA <=> (+)-7-Isojasmonic acid CoA. (+)-7-Isojasmonic acid CoA + Acetyl-CoA <=> CoA + 3-Oxo-OPC4-CoA (R07899, EC 2.3.1.16). Catalysed by acetyl-CoA acyltransferase: ACQZ13_24200.
  Acetyl-CoA <=> Acetoacetyl-CoA. 2 Acetyl-CoA <=> CoA + Acetoacetyl-CoA (R00238, EC 2.3.1.16). Catalysed by acetyl-CoA acyltransferase: ACQZ13_24200.
  2-Phosphoglycolate <=> Glycolate. 2-Phosphoglycolate + H2O <=> Glycolate + Orthophosphate (R01334, EC 3.1.3.18). Catalysed by phosphoglycolate phosphatase: gph (ACQZ13_03070).
  Glycolate + Oxygen <=> Glyoxylate + Hydrogen peroxide (R00475, EC 1.1.3.15). Catalysed by glycolate dehydrogenase FAD-binding subunit: glcE (ACQZ13_02120).
  Glycine <=> L-Serine. 5,10-Methylenetetrahydrofolate + Glycine + H2O <=> Tetrahydrofolate + L-Serine (R00945, EC 2.1.2.1). Catalysed by glycine hydroxymethyltransferase: glyA (ACQZ13_13665).
  Glycine <=> Ammonia. Glycine + Tetrahydrofolate + NAD+ <=> 5,10-Methylenetetrahydrofolate + Ammonia + CO2 + NADH + H+ (R01221, EC 1.4.1.27). Catalysed by dihydrolipoyl dehydrogenase: lpdA (ACQZ13_09700), lpdA (ACQZ13_22680); glycine cleavage system T protein (aminomethyltransferase): gcvT (ACQZ13_18770); glycine cleavage system H protein: gcvH (ACQZ13_18775).
  GTP <=> 2,5-Diamino-6-(5-phospho-D-ribosylamino)pyrimidin-4(3H)-one. GTP + 4 H2O <=> Formate + 2,5-Diamino-6-(5-phospho-D-ribosylamino)pyrimidin-4(3H)-one + 2 Orthophosphate (R00425, EC 3.5.4.25). Catalysed by GTP cyclohydrolase II: ribA (ACQZ13_27770); 3,4-dihydroxy 2-butanone 4-phosphate synthase / GTP cyclohydrolase II: ribBA (ACQZ13_13625).
  2,5-Diamino-6-(5-phospho-D-ribosylamino)pyrimidin-4(3H)-one <=> 5-Amino-6-(5'-phosphoribosylamino)uracil. 2,5-Diamino-6-(5-phospho-D-ribosylamino)pyrimidin-4(3H)-one + H2O <=> 5-Amino-6-(5'-phosphoribosylamino)uracil + Ammonia (R03459, EC 3.5.4.26). Catalysed by diaminohydroxyphosphoribosylaminopyrimidine deaminase / 5-amino-6-(5-phosphoribosylamino)uracil reductase: ribD (ACQZ13_13630).
  5-Amino-6-(5'-phosphoribosylamino)uracil <=> 5-Amino-6-(5'-phospho-D-ribitylamino)uracil. 5-Amino-6-(5'-phospho-D-ribitylamino)uracil + NADP+ <=> 5-Amino-6-(5'-phosphoribosylamino)uracil + NADPH + H+ (R03458, EC 1.1.1.193). Catalysed by diaminohydroxyphosphoribosylaminopyrimidine deaminase / 5-amino-6-(5-phosphoribosylamino)uracil reductase: ribD.
  D-Ribulose 5-phosphate <=> L-3,4-Dihydroxybutan-2-one 4-phosphate. D-Ribulose 5-phosphate <=> L-3,4-Dihydroxybutan-2-one 4-phosphate + Formate (R07281, EC 4.1.99.12). Catalysed by 3,4-dihydroxy 2-butanone 4-phosphate synthase / GTP cyclohydrolase II: ribBA.
  4-Hydroxybenzoate + all-trans-Polyprenyl diphosphate <=> 4-Hydroxy-3-polyprenylbenzoate. all-trans-Polyprenyl diphosphate + 4-Hydroxybenzoate <=> 4-Hydroxy-3-polyprenylbenzoate + Diphosphate (R05000, EC 2.5.1.39). Catalysed by 4-hydroxybenzoate polyprenyltransferase: ubiA (ACQZ13_00920).
  2-Polyprenyl-6-hydroxyphenol <=> 2-Polyprenyl-6-methoxyphenol. 2-Polyprenyl-6-hydroxyphenol + S-Adenosyl-L-methionine <=> 2-Polyprenyl-6-methoxyphenol + S-Adenosyl-L-homocysteine (R08769, EC 2.1.1.222). Catalysed by 2-polyprenyl-6-hydroxyphenyl methylase / 3-demethylubiquinone-9 3-methyltransferase: ubiG (ACQZ13_11855), ubiG (ACQZ13_12100).
  3-Demethylubiquinol <=> Ubiquinol. S-Adenosyl-L-methionine + 3-Demethylubiquinol <=> S-Adenosyl-L-homocysteine + Ubiquinol (R12657, EC 2.1.1.64). Catalysed by 2-polyprenyl-6-hydroxyphenyl methylase / 3-demethylubiquinone-9 3-methyltransferase: ubiG.
  1-Deoxy-D-xylulose 5-phosphate <=> 2-C-Methyl-D-erythritol 4-phosphate. 2-C-Methyl-D-erythritol 4-phosphate + NADP+ <=> 1-Deoxy-D-xylulose 5-phosphate + NADPH + H+ (R05688, EC 1.1.1.267). Catalysed by 1-deoxy-D-xylulose-5-phosphate reductoisomerase: ispC (ACQZ13_09895).
  4-(Cytidine 5'-diphospho)-2-C-methyl-D-erythritol <=> 2-Phospho-4-(cytidine 5'-diphospho)-2-C-methyl-D-erythritol. 4-(Cytidine 5'-diphospho)-2-C-methyl-D-erythritol + ATP <=> 2-Phospho-4-(cytidine 5'-diphospho)-2-C-methyl-D-erythritol + ADP (R05634, EC 2.7.1.148). Catalysed by 4-diphosphocytidyl-2-C-methyl-D-erythritol kinase: ispE (ACQZ13_06920).
  2-C-Methyl-D-erythritol 2,4-cyclodiphosphate <=> 1-Hydroxy-2-methyl-2-butenyl 4-diphosphate. 2-C-Methyl-D-erythritol 2,4-cyclodiphosphate + 2 Reduced ferredoxin <=> 1-Hydroxy-2-methyl-2-butenyl 4-diphosphate + H2O + 2 Oxidized ferredoxin (R08689, EC 1.17.7.1). Catalysed by (E)-4-hydroxy-3-methylbut-2-enyl-diphosphate synthase: ispG (ACQZ13_09775).
  2-C-Methyl-D-erythritol 2,4-cyclodiphosphate <=> 1-Hydroxy-2-methyl-2-butenyl 4-diphosphate. 1-Hydroxy-2-methyl-2-butenyl 4-diphosphate + H2O + Oxidized flavodoxin <=> 2-C-Methyl-D-erythritol 2,4-cyclodiphosphate + Reduced flavodoxin (R10859, EC 1.17.7.3). Catalysed by (E)-4-hydroxy-3-methylbut-2-enyl-diphosphate synthase: ispG.
  Uroporphyrinogen III <=> Precorrin 2. 2 S-Adenosyl-L-methionine + Uroporphyrinogen III <=> 2 S-Adenosyl-L-homocysteine + Precorrin 2 (R03194, EC 2.1.1.107). Catalysed by uroporphyrin-III C-methyltransferase: cobA (ACQZ13_08270), cobA (ACQZ13_26635).
  Indoleglycerol phosphate <=> Indole. Indoleglycerol phosphate <=> Indole + D-Glyceraldehyde 3-phosphate (R02340, EC 4.2.1.20). Catalysed by tryptophan synthase alpha chain: trpA.
  L-Methionine <=> S-Adenosyl-L-methionine. Orthophosphate + Diphosphate + S-Adenosyl-L-methionine <=> ATP + L-Methionine + H2O (R00177, EC 2.5.1.6). Catalysed by S-adenosylmethionine synthetase: metK (ACQZ13_04185).
  Starch <=> Maltodextrin. Starch + n H2O <=> (n+1) Maltodextrin (R11261, EC 3.2.1.68). Catalysed by isoamylase: glgX (ACQZ13_19720).
